Organism: Homo sapiens
Category: Metabolic

Summary:
A triglyceride (TG, triacylglycerol, TAG, or triacylglyceride) is an ester derived from glycerol and three fatty acids. Triglycerides are the main constituents of body fat in humans and other animals, as well as vegetable fat. They are also present in the blood to enable the bidirectional transference of adipose fat and blood glucose from the liver, and are a major component of human skin oils. (Wikipedia) De novo biosynthesis of triglycerides is also known as the phosphatidic acid pathway, and it is mainly associated with the liver and adipose tissue. All membrane-localized enzymes are coloured dark green in the image. First, dihydroxyacetone phosphate (or glycerone phosphate) from glycolysis is used by the cytosolic enzyme glycerol-3-phosphate dehydrogenase [NAD(+)] to synthesize sn-glycerol 3-phosphate. Second, the mitochondrial outer membrane enzyme glycerol-3-phosphate acyltransferase esterifies an acyl-group to the sn-1 position of sn-glycerol 3-phosphate to form 1-acyl-sn-glycerol 3-phosphate (lysophosphatidic acid or LPA). The next three steps are localized to the endoplasmic reticulum membrane. The enzyme 1-acyl-sn-glycerol-3-phosphate acyltransferase converts LPA into phosphatidic acid (1,2-diacyl-sn-glycerol 3-phosphate) by esterifying an acyl-group to the sn-2 position of the glycerol backbone. Next, magnesium-dependent phosphatidate phosphatase catalyzes the conversion of phosphatidic acid into diacylglycerol. Last, the enzyme diacylglycerol O-acyltransferase synthesizes triacylglycerol from diacylglycerol and a fatty acyl-CoA.

Reactions:
1. NADH + Dihydroxyacetone phosphate + Hydrogen Ion => NAD + Glycerol 3-phosphate; catalysed by Glycerol-3-phosphate dehydrogenase [NAD(+)], cytoplasmic (GPD1)
2. Tetradecanoyl-CoA + Glycerol 3-phosphate => Coenzyme A + LPA(14:0/0:0); catalysed by Glycerol-3-phosphate acyltransferase 1, mitochondrial (GPAM)
3. Nervonoyl-CoA + LPA(14:0/0:0) => Coenzyme A + PA(14:0/24:1(15Z)); catalysed by 1-acyl-sn-glycerol-3-phosphate acyltransferase alpha (AGPAT1)
4. PA(14:0/24:1(15Z)) + Water => DG(14:0/24:1(15Z)/0:0) + Phosphate; catalysed by Phosphatidate phosphatase LPIN1 (LPIN1)
5. DG(14:0/24:1(15Z)/0:0) + Arachidonyl-CoA => Coenzyme A + TG(14:0/24:1(15Z)/20:4(5Z,8Z,11Z,14Z)); catalysed by Diacylglycerol O-acyltransferase 1 (DGAT1)

Linked pathways:
Glycolysis via Dihydroxyacetone phosphate

Proteins:
Glycerol-3-phosphate acyltransferase 1, mitochondrial (GPAM, Q9HCL2); Glycerol-3-phosphate dehydrogenase [NAD(+)], cytoplasmic (GPD1, P21695); 1-acyl-sn-glycerol-3-phosphate acyltransferase alpha (AGPAT1, Q99943); Diacylglycerol O-acyltransferase 1 (DGAT1, O75907); Phosphatidate phosphatase LPIN1 (LPIN1, Q14693)

Metabolites:
Arachidonyl-CoA; Coenzyme A; DG(14:0/24:1(15Z)/0:0); Dihydroxyacetone phosphate; Glycerol 3-phosphate; Hydrogen Ion; LPA(14:0/0:0); NAD; NADH; Nervonoyl-CoA; PA(14:0/24:1(15Z)); Phosphate; TG(14:0/24:1(15Z)/20:4(5Z,8Z,11Z,14Z)); Tetradecanoyl-CoA; Water

References:
PMID 18238778, PMID 21873652, PMID 16214399, PMID 8944226, PMID 24549054, PMID 7772607, PMID 14702039, PMID 17974005

Pathway: De Novo Triacylglycerol Biosynthesis TG(14:0/24:1(15Z)/20:4(5Z,8Z,11Z,14Z)) (SMP0016589, PW017464)